blankName (saracardoso/Metabolic_Models): Ascorbate and aldarate metabolism
Organism: Homo sapiens
11 reactions and 8 genes.

- hydroxide + monodehydroascorbate → dehydroascorbic acid + H2O in the cytosol. MAR06393, no gene assigned. PMID 11160563. Closed in the default model.
- ascorbate + lipoic acid ⇌ dehydroascorbic acid + dihydrolipoate in the cytosol. MAR06394 (EC 1.8.5.-), no gene assigned. PMID 11160563.
- dehydroascorbic acid + H+ + NADPH → ascorbate + NADP+ in the cytosol. MAR06396, encoded by GLRX2 or GLRX.
- ascorbate + 2 H+ + 2 O2- → dehydroascorbic acid + 2 H2O2 in the cytosol. MAR08619, no gene assigned. Closed in the default model.
- dehydroascorbic acid + 2 GSH → ascorbate + GSSG in the cytosol. MAR08620, no gene assigned. Closed in the default model.
- dehydroascorbic acid + H2O → 2,3-diketo-L-gulonate in the cytosol. MAR08621, no gene assigned. Closed in the default model.
- 2,3-diketo-L-gulonate + H2O2 → 2 H+ + oxalate + threonate in the cytosol. MAR08624, no gene assigned. Closed in the default model.
- D-glucurono-6,3-lactone + H2O → glucuronate + H+ in the endoplasmic reticulum. MAR08345, no gene assigned. Closed in the default model.
- H2O + L-gulono-1,4-lactone → H+ + L-gulonate in the endoplasmic reticulum. MAR08346, encoded by RGN. Closed in the default model.
- D-glucurono-6,3-lactone + H+ + NADPH → L-gulono-1,4-lactone + NADP+ in the cytosol. MAR08348, no gene assigned. Closed in the default model.
- D-glucurono-6,3-lactone + 2 H2O + NAD+ → D-glucarate + 3 H+ + NADH in the cytosol. MAR08349 (EC 1.2.1.3), encoded by ALDH3A2 or ALDH2 or ALDH1B1 or ALDH9A1 or ALDH7A1. Closed in the default model.